A. niger genome-scale model (spabinger/memosys): Oxidation of fatty acids (even numbers)
Organism: Saccharomyces cerevisiae
43 reactions.

reaction | equation | compartment | EC | gene rule | PMID
r834: Long-chain-acyl-CoA dehydrogenase | Eicosanoyl-CoA + FAD -> Eicos-2-enoyl-CoA + FADH2 | mitochondrion | 1.3.99.13 | - | -
r836: Enoyl-CoA hydratase | Eicos-2-enoyl-CoA + H2O <-> 3-hydroxyeicosanoyl-CoA | mitochondrion | 4.2.1.17 | - | -
r837: 3-hydroxyacyl-CoA dehydrogenase | 3-hydroxyeicosanoyl-CoA + NAD+ <-> 3-oxoeicosanoyl-CoA + NADH | mitochondrion | 1.1.1.35 | - | -
r838: 3-ketoacyl-CoA thiolase | 3-oxoeicosanoyl-CoA + CoA -> Acetyl coenzyme A + Octadecanoyl-CoA | mitochondrion | 2.3.1.16 | - | -
r839: Long-chain-acyl-CoA dehydrogenase | Octadecanoyl-CoA + FAD -> Octadec-2-enoyl-CoA + FADH2 | mitochondrion | 1.3.99.13 | - | -
r841: Enoyl-CoA hydratase | Octadec-2-enoyl-CoA + H2O <-> 3-hydroxyoctadecanoyl-CoA | mitochondrion | 4.2.1.17 | - | -
r842: 3-hydroxyacyl-CoA dehydrogenase | 3-hydroxyoctadecanoyl-CoA + NAD+ <-> 3-oxooctadecanoyl-CoA + NADH | mitochondrion | 1.1.1.35 | - | -
r843: 3-ketoacyl-CoA thiolase | 3-oxooctadecanoyl-CoA + CoA -> Acetyl coenzyme A + Hexadecanoyl-CoA | mitochondrion | 2.3.1.16 | - | -
r844: Long-chain-acyl-CoA dehydrogenase | Hexadecanoyl-CoA + FAD -> Hexadec-2-enoyl-CoA + FADH2 | mitochondrion | 1.3.99.13 | - | -
r846: Enoyl-CoA hydratase | Hexadec-2-enoyl-CoA + H2O <-> 3-hydroxyhexadecanoyl-CoA | mitochondrion | 4.2.1.17 | - | -
r847: 3-hydroxyacyl-CoA dehydrogenase | 3-hydroxyhexadecanoyl-CoA + NAD+ <-> 3-oxohexadecanoyl-CoA + NADH | mitochondrion | 1.1.1.35 | - | -
r848: 3-ketoacyl-CoA thiolase | 3-oxohexadecanoyl-CoA + CoA -> Acetyl coenzyme A + Tetradecanoyl-CoA | mitochondrion | 2.3.1.16 | - | -
r849: Long-chain-acyl-CoA dehydrogenase | Tetradecanoyl-CoA + FAD -> Tetradec-2-enoyl-CoA + FADH2 | mitochondrion | 1.3.99.13 | - | -
r851: Enoyl-CoA hydratase | Tetradec-2-enoyl-CoA + H2O <-> 3-hydroxytetradecanoyl-CoA | mitochondrion | 4.2.1.17 | - | -
r852: 3-hydroxyacyl-CoA dehydrogenase | 3-hydroxytetradecanoyl-CoA + NAD+ <-> 3-oxotetradecanoyl-CoA + NADH | mitochondrion | 1.1.1.35 | - | -
r853: 3-ketoacyl-CoA thiolase | 3-oxotetradecanoyl-CoA + CoA -> Acetyl coenzyme A + Dodecanoyl-CoA | mitochondrion | 2.3.1.16 | - | -
r854: Long-chain-acyl-CoA dehydrogenase | Dodecanoyl-CoA + FAD -> Dodec-2-enoyl-CoA + FADH2 | mitochondrion | 1.3.99.13 | - | -
r856: Enoyl-CoA hydratase | Dodec-2-enoyl-CoA + H2O <-> 3-hydroxydodecanoyl-CoA | mitochondrion | 4.2.1.17 | - | -
r857: 3-hydroxyacyl-CoA dehydrogenase | 3-hydroxydodecanoyl-CoA + NAD+ <-> 3-oxododecanoyl-CoA + NADH | mitochondrion | 1.1.1.35 | - | -
r858: 3-ketoacyl-CoA thiolase | 3-oxododecanoyl-CoA + CoA -> Acetyl coenzyme A + Decanoyl-CoA | mitochondrion | 2.3.1.16 | - | -
r859: Long-chain-acyl-CoA dehydrogenase | Decanoyl-CoA + FAD -> Dec-2-enoyl-CoA + FADH2 | mitochondrion | 1.3.99.13 | - | -
r861: Enoyl-CoA hydratase | Dec-2-enoyl-CoA + H2O <-> 3-hydroxydecanoyl-CoA | mitochondrion | 4.2.1.17 | - | -
r862: 3-hydroxyacyl-CoA dehydrogenase | 3-hydroxydecanoyl-CoA + NAD+ <-> 3-oxodecanoyl-CoA + NADH | mitochondrion | 1.1.1.35 | - | -
r863: 3-ketoacyl-CoA thiolase | 3-oxodecanoyl-CoA + CoA -> Acetyl coenzyme A + Octanoyl-CoA | mitochondrion | 2.3.1.16 | - | -
r864: Long-chain-acyl-CoA dehydrogenase | Octanoyl-CoA + FAD -> Oct-2-enoyl-CoA + FADH2 | mitochondrion | 1.3.99.13 | - | -
r866: Enoyl-CoA hydratase | Oct-2-enoyl-CoA + H2O <-> 3-hydroxyoctanoyl-CoA | mitochondrion | 4.2.1.17 | - | -
r867: 3-hydroxyacyl-CoA dehydrogenase | 3-hydroxyoctanoyl-CoA + NAD+ <-> 3-oxooctanoyl-CoA + NADH | mitochondrion | 1.1.1.35 | - | -
r868: 3-ketoacyl-CoA thiolase | 3-oxooctanoyl-CoA + CoA -> Acetyl coenzyme A + Hexanoyl-CoA | mitochondrion | 2.3.1.16 | - | -
r869: Acyl-CoA dehydrogenase | Hexanoyl-CoA + FAD -> Hex-2-enoyl-CoA + FADH2 | mitochondrion | 1.3.99.3 | - | -
r870: Enoyl-CoA hydratase | Hex-2-enoyl-CoA + H2O <-> 3-hydroxyhexanoyl-CoA | mitochondrion | 4.2.1.17 | - | -
r871: 3-hydroxyacyl-CoA dehydrogenase | 3-hydroxyhexanoyl-CoA + NAD+ <-> 3-oxohexanoyl-CoA + NADH | mitochondrion | 1.1.1.35 | - | -
r872: 3-ketoacyl-CoA thiolase | 3-oxohexanoyl-CoA + CoA -> Acetyl coenzyme A + Butanoyl-CoA | mitochondrion | 2.3.1.16 | - | -
r873: Acyl-CoA dehydrogenase | Butanoyl-CoA + FAD -> But-2-enoyl-CoA + FADH2 | mitochondrion | 1.3.99.3 | - | -
r874: Enoyl-CoA hydratase | But-2-enoyl-CoA + H2O <-> 3-hydroxybutanoyl-CoA | mitochondrion | 4.2.1.17 | - | -
r875: 3-hydroxyacyl-CoA dehydrogenase | 3-hydroxybutanoyl-CoA + NAD+ <-> Acetoacetyl coenzyme A + NADH | mitochondrion | 1.1.1.35 | - | -
r876: Acetyl-CoA C-acetyltransferase, acetoacetyl-CoA thiolase | Acetoacetyl coenzyme A + CoA -> 2 Acetyl coenzyme A | mitochondrion | 2.3.1.9 | - | -
r865: Acyl-CoA dehydrogenase | Octanoyl-CoA + FAD -> Oct-2-enoyl-CoA + FADH2 | mitochondrion | 1.3.99.3 | - | -
r860: Acyl-CoA dehydrogenase | Decanoyl-CoA + FAD -> Dec-2-enoyl-CoA + FADH2 | mitochondrion | 1.3.99.3 | - | -
r855: Acyl-CoA dehydrogenase | Dodecanoyl-CoA + FAD -> Dodec-2-enoyl-CoA + FADH2 | mitochondrion | 1.3.99.3 | - | -
r850: Acyl-CoA dehydrogenase | Tetradecanoyl-CoA + FAD -> Tetradec-2-enoyl-CoA + FADH2 | mitochondrion | 1.3.99.3 | - | -
r845: Acyl-CoA dehydrogenase | Hexadecanoyl-CoA + FAD -> Hexadec-2-enoyl-CoA + FADH2 | mitochondrion | 1.3.99.3 | - | -
r840: Acyl-CoA dehydrogenase | Octadecanoyl-CoA + FAD -> Octadec-2-enoyl-CoA + FADH2 | mitochondrion | 1.3.99.3 | - | -
r835: Acyl-CoA dehydrogenase | Eicosanoyl-CoA + FAD -> Eicos-2-enoyl-CoA + FADH2 | mitochondrion | 1.3.99.3 | - | -